One subsystem of Path2Models BMID000000142299, a genome-scale metabolic model of Butyrivibrio fibrisolvens 16/4: 8 reactions and 8 genes.
The model assigns no subsystems; reactions are grouped by the KEGG pathway of their KEGG reaction, so a group may be only a fragment of its pathway. Arrows are two-way because the pipeline did not curate directions.

1. Acetyl-CoA:acetyl-CoA C-acetyltransferase, EC 2.3.1.16, 2.3.1.9
   CoA + acetoacetyl-CoA(4-) ⇌ 2 acetyl-CoA(4-)  (intracellular)
   Genes: CIY_01200

2. Acetyl-CoA:formate C-acetyltransferase, EC 1.97.1.4, 2.3.1.54
   CoA + pyruvate ⇌ acetyl-CoA(4-) + formate  (intracellular)
   Genes: CIY_02060

3. pyruvate:ferredoxin 2-oxidoreductase (CoA-acetylating), EC 1.2.7.-, 1.2.7.1
   H(+) + CO(2) + reduced ferredoxin + acetyl-CoA(4-) ⇌ CoA + oxidized ferredoxin + pyruvate  (intracellular)
   Genes: CIY_02060 or CIY_10260

4. pyruvate:pyruvate acetaldehydetransferase (decarboxylating), EC 2.2.1.6, 4.1.3.18
   H(+) + 2 pyruvate ⇌ CO(2) + 2-acetyllactate  (intracellular)
   Genes: CIY_01270 or CIY_16990 or CIY_33240

5. (S)-3-Hydroxybutanoyl-CoA:NADP+ oxidoreductase, EC 1.1.1.157, 1.1.1.35
   H(+) + acetoacetyl-CoA(4-) + NADPH ⇌ (S)-3-hydroxybutanoyl-CoA(4-) + NADP(+)  (intracellular)
   Genes: CIY_01190

6. (S)-3-Hydroxybutanoyl-CoA:NAD+ oxidoreductase, EC 1.1.1.157, 1.1.1.211, 1.1.1.35
   H(+) + NADH(2-) + acetoacetyl-CoA(4-) ⇌ (S)-3-hydroxybutanoyl-CoA(4-) + NAD(+)  (intracellular)
   Genes: CIY_01190

7. (S)-3-Hydroxybutanoyl-CoA hydro-lyase, EC 4.2.1.-, 4.2.1.116, 4.2.1.17, 4.2.1.55
   H2O + crotonoyl-CoA(4-) ⇌ (S)-3-hydroxybutanoyl-CoA(4-)  (intracellular)
   Genes: CIY_00370

8. (3R)-3-Hydroxybutanoyl-CoA hydro-lyase, EC 1.1.1.36, 4.2.1.55
   H2O + crotonoyl-CoA(4-) ⇌ (R)-3-hydroxybutanoyl-CoA(4-)  (intracellular)
   Genes: CIY_00370

Genes: CIY_01200, CIY_01270, CIY_16990, CIY_33240, CIY_01190, CIY_02060, CIY_00370, CIY_10260

Subsystem: Butanoate metabolism